One subsystem of EMBL GEMs Prevotella nanceiensis DSM 19126 JCM 15639, a genome-scale metabolic model of Prevotella nanceiensis DSM 19126 JCM 15639: 4 reactions and 2 genes.
The model file names no subsystems; reactions are grouped by the subsystem or pathway that their identifiers have in BiGG, VMH, KEGG or MetaCyc, so a group may be only a fragment of its pathway.

reaction | equation | compartment | EC | gene rule | PMID
Alpha-glucuronidase, de-branching xylan | H2O + Xylan (4 backbone units, 1 glcur side chain) ⇌ D-Glucuronate + Xylotetraose | cytosol | - | - | -
Exo-xylosidase | 3 H2O + Xylotetraose ⇌ 4 D-Xylose | cytosol | - | A3GM_RS0103380 [WP_018361981_1] or A3GM_RS0109535 [WP_018363141_1] | -
Exo-xylosidase | 2 H2O + Xylotriose ⇌ 3 D-Xylose | cytosol | - | A3GM_RS0103380 [WP_018361981_1] or A3GM_RS0109535 [WP_018363141_1] | -
Exo-xylosidase | H2O + Xylobiose ⇌ 2 D-Xylose | cytosol | - | A3GM_RS0103380 [WP_018361981_1] or A3GM_RS0109535 [WP_018363141_1] | -

Subsystem: Xylan Metabolism